Pathway: Metabolic pathways - Citricoccus muralis (part 1 of 6)
KEGG pathway cmua01100
Organism: Citricoccus muralis (Prokaryotes > Bacteria > Actinomycetota > Citricoccus)
Genes are placed on KEGG's reference pathway by orthology. The organism may not use every step.
Class: Pathway map

## Tetrahydrofolate biosynthesis, GTP => THF (module M00126, complete in this genome)
(1) GTP <=> Formamidopyrimidine nucleoside triphosphate. GTP + H2O <=> Formamidopyrimidine nucleoside triphosphate (R00428, EC 3.5.4.16). Catalysed by GTP cyclohydrolase IA: folE (P8192_01140).
(2) Formamidopyrimidine nucleoside triphosphate <=> 2,5-Diaminopyrimidine nucleoside triphosphate. Formamidopyrimidine nucleoside triphosphate + H2O <=> 2,5-Diaminopyrimidine nucleoside triphosphate + Formate (R05046, EC 3.5.4.16). Catalysed by GTP cyclohydrolase IA: folE.
(3) 2,5-Diaminopyrimidine nucleoside triphosphate <=> 2,5-Diamino-6-(5'-triphosphoryl-3',4'-trihydroxy-2'-oxopentyl)-amino-4-oxopyrimidine (R05048, EC 3.5.4.16). Catalysed by GTP cyclohydrolase IA: folE.
(4) 2,5-Diamino-6-(5'-triphosphoryl-3',4'-trihydroxy-2'-oxopentyl)-amino-4-oxopyrimidine <=> 7,8-Dihydroneopterin 3'-triphosphate. 7,8-Dihydroneopterin 3'-triphosphate + H2O <=> 2,5-Diamino-6-(5'-triphosphoryl-3',4'-trihydroxy-2'-oxopentyl)-amino-4-oxopyrimidine (R04639, EC 3.5.4.16). Catalysed by GTP cyclohydrolase IA: folE.
(5) 7,8-Dihydroneopterin 3'-triphosphate <=> Dihydroneopterin phosphate. Reaction R04638. No gene is listed for this step.
(6) Dihydroneopterin phosphate <=> 7,8-Dihydroneopterin. Reaction R04621. No gene is listed for this step.
Alternative to steps 5-6: 7,8-Dihydroneopterin 3'-triphosphate <=> 7,8-Dihydroneopterin. 7,8-Dihydroneopterin 3'-triphosphate + 3 H2O <=> 7,8-Dihydroneopterin + 3 Orthophosphate (R04620, EC 3.1.3.1). Catalysed by alkaline phosphatase: P8192_11830.
(7) 7,8-Dihydroneopterin <=> 6-(Hydroxymethyl)-7,8-dihydropterin. 7,8-Dihydroneopterin <=> Glycolaldehyde + 6-(Hydroxymethyl)-7,8-dihydropterin (R03504, EC 4.1.2.25). Catalysed by 7,8-dihydroneopterin aldolase/epimerase/oxygenase: folB (P8192_01150).
(8) 6-(Hydroxymethyl)-7,8-dihydropterin <=> 6-Hydroxymethyl-7,8-dihydropterin diphosphate. ATP + 6-(Hydroxymethyl)-7,8-dihydropterin <=> AMP + 6-Hydroxymethyl-7,8-dihydropterin diphosphate (R03503, EC 2.7.6.3). Catalysed by 2-amino-4-hydroxy-6-hydroxymethyldihydropteridine diphosphokinase: folK (P8192_01155).
(9) From the product of step 7: 6-(Hydroxymethyl)-7,8-dihydropterin <=> Dihydropteroate. 6-(Hydroxymethyl)-7,8-dihydropterin + 4-Aminobenzoate <=> Dihydropteroate + H2O (R03066, EC 2.5.1.15). Catalysed by dihydropteroate synthase: folP (P8192_01145).
(10) From the product of step 8: 6-Hydroxymethyl-7,8-dihydropterin diphosphate <=> Dihydropteroate. 6-Hydroxymethyl-7,8-dihydropterin diphosphate + 4-Aminobenzoate <=> Diphosphate + Dihydropteroate (R03067, EC 2.5.1.15). Catalysed by dihydropteroate synthase: folP.
(11) Dihydropteroate <=> Dihydrofolate. ATP + Dihydropteroate + L-Glutamate <=> ADP + Orthophosphate + Dihydrofolate (R02237, EC 6.3.2.12, 6.3.2.17). Catalysed by dihydrofolate synthase / folylpolyglutamate synthase: P8192_07090.
(12) Dihydrofolate <=> Tetrahydrofolate. Tetrahydrofolate + NAD+ <=> Dihydrofolate + NADH + H+ (R00936, EC 1.5.1.3). Catalysed by dihydrofolate reductase: P8192_10935. Alternatively: Tetrahydrofolate + NADP+ <=> Dihydrofolate + NADPH + H+ (R00939, EC 1.5.1.3). Catalysed by dihydrofolate reductase: P8192_10935.

## Pentose phosphate pathway (Pentose phosphate cycle) (module M00004, complete in this genome)
(1) beta-D-Glucose 6-phosphate <=> D-Glucono-1,5-lactone 6-phosphate. beta-D-Glucose 6-phosphate + NADP+ <=> D-Glucono-1,5-lactone 6-phosphate + NADPH + H+ (R02736, EC 1.1.1.363, 1.1.1.49). Catalysed by glucose-6-phosphate 1-dehydrogenase: zwf (P8192_07625). Alternatively: beta-D-Glucose 6-phosphate + NAD+ <=> D-Glucono-1,5-lactone 6-phosphate + NADH + H+ (R10907, EC 1.1.1.363). Catalysed by glucose-6-phosphate 1-dehydrogenase: zwf.
(2) D-Glucono-1,5-lactone 6-phosphate <=> 6-Phospho-D-gluconate. D-Glucono-1,5-lactone 6-phosphate + H2O <=> 6-Phospho-D-gluconate (R02035, EC 3.1.1.31). Catalysed by 6-phosphogluconolactonase: pgl (P8192_07615).
(3) 6-Phospho-D-gluconate <=> D-Ribulose 5-phosphate. 6-Phospho-D-gluconate + NADP+ <=> D-Ribulose 5-phosphate + CO2 + NADPH + H+ (R01528, EC 1.1.1.44). Catalysed by 6-phosphogluconate dehydrogenase: gndA (P8192_06810). Alternatively: 6-Phospho-D-gluconate + NAD+ <=> D-Ribulose 5-phosphate + CO2 + NADH + H+ (R10221, EC 1.1.1.343). Catalysed by 6-phosphogluconate dehydrogenase: gndA.
(4) D-Ribulose 5-phosphate <=> D-Xylulose 5-phosphate (R01529, EC 5.1.3.1). Catalysed by ribulose-phosphate 3-epimerase: rpe (P8192_07350).
(5) From the product of step 3: D-Ribulose 5-phosphate <=> D-Ribose 5-phosphate. D-Ribose 5-phosphate <=> D-Ribulose 5-phosphate (R01056, EC 5.3.1.6). Catalysed by ribose 5-phosphate isomerase B: P8192_07015.
(6) D-Ribose 5-phosphate + D-Xylulose 5-phosphate <=> Sedoheptulose 7-phosphate + D-Glyceraldehyde 3-phosphate. Sedoheptulose 7-phosphate + D-Glyceraldehyde 3-phosphate <=> D-Ribose 5-phosphate + D-Xylulose 5-phosphate (R01641, EC 2.2.1.1). Catalysed by transketolase: tkt (P8192_07640).
(7) Sedoheptulose 7-phosphate + D-Glyceraldehyde 3-phosphate <=> D-Erythrose 4-phosphate + D-Fructose 6-phosphate (R08575, EC 2.2.1.2). Catalysed by transaldolase: tal (P8192_07635).
(8) D-Erythrose 4-phosphate + D-Xylulose 5-phosphate <=> D-Fructose 6-phosphate + D-Glyceraldehyde 3-phosphate. D-Fructose 6-phosphate + D-Glyceraldehyde 3-phosphate <=> D-Erythrose 4-phosphate + D-Xylulose 5-phosphate (R01067, EC 2.2.1.1). Catalysed by transketolase: tkt.
(9) D-Fructose 6-phosphate <=> alpha-D-Glucose 6-phosphate. alpha-D-Glucose 6-phosphate <=> D-Fructose 6-phosphate (R13199, EC 5.3.1.9). Catalysed by glucose-6-phosphate isomerase: P8192_07630.
(10) alpha-D-Glucose 6-phosphate <=> beta-D-Glucose 6-phosphate (R02739, EC 5.3.1.9). Catalysed by glucose-6-phosphate isomerase: P8192_07630.

## Citrate cycle (TCA cycle, Krebs cycle) (module M00009, complete in this genome)
(1) Acetyl-CoA + Oxaloacetate <=> Citrate. Citrate + CoA <=> Acetyl-CoA + H2O + Oxaloacetate (R00351, EC 2.3.3.1, 2.3.3.5). Catalysed by citrate synthase: P8192_09830; 2-methylcitrate synthase: P8192_09200.
(2) Citrate <=> Isocitrate. Citrate <=> cis-Aconitate + H2O (R01325, EC 4.2.1.3). Catalysed by aconitate hydratase A / 2-methylisocitrate dehydratase: acnA (P8192_08485). Then: Isocitrate <=> cis-Aconitate + H2O (R01900, EC 4.2.1.3). Catalysed by aconitate hydratase A / 2-methylisocitrate dehydratase: acnA. Alternatively: Citrate <=> Isocitrate (R01324, EC 4.2.1.3). Catalysed by aconitate hydratase A / 2-methylisocitrate dehydratase: acnA.
(3) Isocitrate <=> 2-Oxoglutarate. Isocitrate + NADP+ <=> Oxalosuccinate + NADPH + H+ (R01899, EC 1.1.1.42). Catalysed by isocitrate dehydrogenase: P8192_04165. Then: Oxalosuccinate <=> 2-Oxoglutarate + CO2 (R00268, EC 1.1.1.42). Catalysed by isocitrate dehydrogenase: P8192_04165. Alternatively: Isocitrate + NADP+ <=> 2-Oxoglutarate + CO2 + NADPH + H+ (R00267, EC 1.1.1.42). Catalysed by isocitrate dehydrogenase: P8192_04165.
(4) 2-Oxoglutarate + Enzyme N6-(lipoyl)lysine => [Dihydrolipoyllysine-residue succinyltransferase] S-succinyldihydrolipoyllysine. 2-Oxoglutarate + Thiamin diphosphate <=> 3-Carboxy-1-hydroxypropyl-ThPP + CO2 (R00621, EC 1.2.4.2). Catalysed by multifunctional 2-oxoglutarate metabolism enzyme: P8192_06025. Then: 3-Carboxy-1-hydroxypropyl-ThPP + Enzyme N6-(lipoyl)lysine <=> [Dihydrolipoyllysine-residue succinyltransferase] S-succinyldihydrolipoyllysine + Thiamin diphosphate (R03316, EC 1.2.4.2). Catalysed by multifunctional 2-oxoglutarate metabolism enzyme: P8192_06025. Alternatively: 2-Oxoglutarate + Enzyme N6-(lipoyl)lysine <=> [Dihydrolipoyllysine-residue succinyltransferase] S-succinyldihydrolipoyllysine + CO2 (R01700, EC 1.2.4.2). Catalysed by multifunctional 2-oxoglutarate metabolism enzyme: P8192_06025.
(5) [Dihydrolipoyllysine-residue succinyltransferase] S-succinyldihydrolipoyllysine => Succinyl-CoA + Enzyme N6-(dihydrolipoyl)lysine. Succinyl-CoA + Enzyme N6-(dihydrolipoyl)lysine <=> CoA + [Dihydrolipoyllysine-residue succinyltransferase] S-succinyldihydrolipoyllysine (R02570, EC 2.3.1.61). Catalysed by multifunctional 2-oxoglutarate metabolism enzyme: P8192_06025.
(6) Enzyme N6-(dihydrolipoyl)lysine <=> Enzyme N6-(lipoyl)lysine. Enzyme N6-(dihydrolipoyl)lysine + NAD+ <=> Enzyme N6-(lipoyl)lysine + NADH + H+ (R07618, EC 1.8.1.4). Catalysed by dihydrolipoyl dehydrogenase: lpdA (P8192_08615).
(7) Succinyl-CoA <=> Succinate. ATP + Succinate + CoA <=> ADP + Orthophosphate + Succinyl-CoA (R00405, EC 6.2.1.5). Catalysed by succinyl-CoA synthetase alpha subunit: sucD (P8192_04050); succinyl-CoA synthetase beta subunit: sucC (P8192_04045).
(8) Succinate <=> Fumarate. Quinone + Succinate <=> Hydroquinone + Fumarate (R02164, EC 1.3.5.1). Catalysed by succinate dehydrogenase flavoprotein subunit: sdhA (P8192_04345), P8192_08925; succinate dehydrogenase iron-sulfur subunit: P8192_04340; succinate dehydrogenase cytochrome b subunit: sdhC (P8192_04355); succinate dehydrogenase membrane anchor subunit: P8192_04350.
(9) Fumarate <=> (S)-Malate. (S)-Malate <=> Fumarate + H2O (R01082, EC 4.2.1.2). Catalysed by fumarate hydratase, class II: P8192_04525.
(10) (S)-Malate <=> Oxaloacetate. (S)-Malate + Quinone <=> Oxaloacetate + Hydroquinone (R00361, EC 1.1.5.4). Catalysed by malate dehydrogenase (quinone): P8192_06325.

## Valine/isoleucine biosynthesis, pyruvate => valine / 2-oxobutanoate => isoleucine (module M00019, complete in this genome)
(1) Pyruvate <=> (S)-2-Acetolactate. (S)-2-Acetolactate + CO2 <=> 2 Pyruvate (R00226, EC 2.2.1.6). Catalysed by acetolactate synthase I/II/III large subunit: P8192_06380, P8192_13625; acetolactate synthase I/III small subunit: ilvN (P8192_06385).
(2) (S)-2-Acetolactate <=> 3-Hydroxy-3-methyl-2-oxobutanoic acid (R05071, EC 1.1.1.86). Catalysed by ketol-acid reductoisomerase: ilvC (P8192_06390).
(3) 3-Hydroxy-3-methyl-2-oxobutanoic acid => (R)-2,3-Dihydroxy-3-methylbutanoate. (R)-2,3-Dihydroxy-3-methylbutanoate + NADP+ <=> 3-Hydroxy-3-methyl-2-oxobutanoic acid + NADPH + H+ (R04440, EC 1.1.1.86). Catalysed by ketol-acid reductoisomerase: ilvC.
Alternative to steps 2-3: (S)-2-Acetolactate => (R)-2,3-Dihydroxy-3-methylbutanoate. (R)-2,3-Dihydroxy-3-methylbutanoate + NADP+ <=> (S)-2-Acetolactate + NADPH + H+ (R04439, EC 1.1.1.86). Catalysed by ketol-acid reductoisomerase: ilvC.
(4) (R)-2,3-Dihydroxy-3-methylbutanoate <=> 3-Methyl-2-oxobutanoic acid. (R)-2,3-Dihydroxy-3-methylbutanoate <=> 3-Methyl-2-oxobutanoic acid + H2O (R04441, EC 4.2.1.9). Catalysed by dihydroxy-acid dehydratase: P8192_03085, ilvD (P8192_06375).
(5) 3-Methyl-2-oxobutanoic acid <=> L-Valine. L-Valine + 2-Oxoglutarate <=> 3-Methyl-2-oxobutanoic acid + L-Glutamate (R01214, EC 2.6.1.42). Catalysed by branched-chain amino acid aminotransferase: P8192_06410.
(6) New starting compound: 2-Oxobutanoate <=> (S)-2-Aceto-2-hydroxybutanoate. Pyruvate + 2-Oxobutanoate <=> (S)-2-Aceto-2-hydroxybutanoate + CO2 (R08648, EC 2.2.1.6). Catalysed by acetolactate synthase I/II/III large subunit: P8192_06380, P8192_13625; acetolactate synthase I/III small subunit: ilvN.
(7) (S)-2-Aceto-2-hydroxybutanoate <=> (R)-3-Hydroxy-3-methyl-2-oxopentanoate (R05069, EC 1.1.1.86). Catalysed by ketol-acid reductoisomerase: ilvC.
(8) (R)-3-Hydroxy-3-methyl-2-oxopentanoate => (R)-2,3-Dihydroxy-3-methylpentanoate. (R)-2,3-Dihydroxy-3-methylpentanoate + NADP+ <=> (R)-3-Hydroxy-3-methyl-2-oxopentanoate + NADPH + H+ (R05068, EC 1.1.1.86). Catalysed by ketol-acid reductoisomerase: ilvC.
(9) (R)-2,3-Dihydroxy-3-methylpentanoate <=> (S)-3-Methyl-2-oxopentanoic acid. (R)-2,3-Dihydroxy-3-methylpentanoate <=> (S)-3-Methyl-2-oxopentanoic acid + H2O (R05070, EC 4.2.1.9). Catalysed by dihydroxy-acid dehydratase: P8192_03085, ilvD.
(10) (S)-3-Methyl-2-oxopentanoic acid <=> L-Isoleucine. L-Isoleucine + 2-Oxoglutarate <=> (S)-3-Methyl-2-oxopentanoic acid + L-Glutamate (R02199, EC 2.6.1.42). Catalysed by branched-chain amino acid aminotransferase: P8192_06410.

## De novo purine biosynthesis, PRPP + glutamine => IMP (module M00048, complete in this genome)
(1) 5-Phospho-alpha-D-ribose 1-diphosphate + L-Glutamine <=> 5-Phosphoribosylamine. 5-Phosphoribosylamine + Diphosphate + L-Glutamate <=> L-Glutamine + 5-Phospho-alpha-D-ribose 1-diphosphate + H2O (R01072, EC 2.4.2.14). Catalysed by amidophosphoribosyltransferase: purF (P8192_11560).
(2) 5-Phosphoribosylamine <=> 5'-Phosphoribosylglycinamide. ATP + 5-Phosphoribosylamine + Glycine <=> ADP + Orthophosphate + 5'-Phosphoribosylglycinamide (R04144, EC 6.3.4.13). Catalysed by phosphoribosylamine---glycine ligase: purD (P8192_11520).
(3) 5'-Phosphoribosylglycinamide <=> 5'-Phosphoribosyl-N-formylglycinamide. 10-Formyltetrahydrofolate + 5'-Phosphoribosylglycinamide <=> Tetrahydrofolate + 5'-Phosphoribosyl-N-formylglycinamide (R04325, EC 2.1.2.2). Catalysed by phosphoribosylglycinamide formyltransferase 1: purN (P8192_04145).
(4) 5'-Phosphoribosyl-N-formylglycinamide <=> 2-(Formamido)-N1-(5'-phosphoribosyl)acetamidine. ATP + 5'-Phosphoribosyl-N-formylglycinamide + L-Glutamine + H2O <=> ADP + Orthophosphate + 2-(Formamido)-N1-(5'-phosphoribosyl)acetamidine + L-Glutamate (R04463, EC 6.3.5.3). Catalysed by phosphoribosylformylglycinamidine synthase subunit PurS: purS (P8192_02665); phosphoribosylformylglycinamidine synthase subunit PurQ / glutaminase: purQ (P8192_02660); phosphoribosylformylglycinamidine synthase subunit PurL: purL (P8192_02655).
(5) 2-(Formamido)-N1-(5'-phosphoribosyl)acetamidine <=> Aminoimidazole ribotide. ATP + 2-(Formamido)-N1-(5'-phosphoribosyl)acetamidine <=> ADP + Orthophosphate + Aminoimidazole ribotide (R04208, EC 6.3.3.1). Catalysed by phosphoribosylformylglycinamidine cyclo-ligase: purM (P8192_11565).
(6) Aminoimidazole ribotide <=> 5-Carboxyamino-1-(5-phospho-D-ribosyl)imidazole. ATP + Aminoimidazole ribotide + HCO3- <=> ADP + Orthophosphate + 5-Carboxyamino-1-(5-phospho-D-ribosyl)imidazole (R07404, EC 6.3.4.18). Catalysed by 5-(carboxyamino)imidazole ribonucleotide synthase: P8192_04560.
(7) 5-Carboxyamino-1-(5-phospho-D-ribosyl)imidazole <=> 1-(5-Phospho-D-ribosyl)-5-amino-4-imidazolecarboxylate (R07405, EC 5.4.99.18). Catalysed by 5-(carboxyamino)imidazole ribonucleotide mutase: purE (P8192_04555).
(8) 1-(5-Phospho-D-ribosyl)-5-amino-4-imidazolecarboxylate <=> 1-(5'-Phosphoribosyl)-5-amino-4-(N-succinocarboxamide)-imidazole. ATP + 1-(5-Phospho-D-ribosyl)-5-amino-4-imidazolecarboxylate + L-Aspartate <=> ADP + Orthophosphate + 1-(5'-Phosphoribosyl)-5-amino-4-(N-succinocarboxamide)-imidazole (R04591, EC 6.3.2.6). Catalysed by phosphoribosylaminoimidazole-succinocarboxamide synthase: P8192_11515.
(9) 1-(5'-Phosphoribosyl)-5-amino-4-(N-succinocarboxamide)-imidazole <=> 1-(5'-Phosphoribosyl)-5-amino-4-imidazolecarboxamide. 1-(5'-Phosphoribosyl)-5-amino-4-(N-succinocarboxamide)-imidazole <=> Fumarate + 1-(5'-Phosphoribosyl)-5-amino-4-imidazolecarboxamide (R04559, EC 4.3.2.2). Catalysed by adenylosuccinate lyase: purB (P8192_13270).
(10) 1-(5'-Phosphoribosyl)-5-amino-4-imidazolecarboxamide <=> 1-(5'-Phosphoribosyl)-5-formamido-4-imidazolecarboxamide. 10-Formyltetrahydrofolate + 1-(5'-Phosphoribosyl)-5-amino-4-imidazolecarboxamide <=> Tetrahydrofolate + 1-(5'-Phosphoribosyl)-5-formamido-4-imidazolecarboxamide (R04560, EC 2.1.2.3). Catalysed by phosphoribosylaminoimidazolecarboxamide formyltransferase / IMP cyclohydrolase: purH (P8192_04150).
(11) 1-(5'-Phosphoribosyl)-5-formamido-4-imidazolecarboxamide <=> IMP. IMP + H2O <=> 1-(5'-Phosphoribosyl)-5-formamido-4-imidazolecarboxamide (R01127, EC 3.5.4.10). Catalysed by phosphoribosylaminoimidazolecarboxamide formyltransferase / IMP cyclohydrolase: purH.

## Histidine biosynthesis, PRPP => histidine (module M00026, complete in this genome)
(1) 5-Phospho-alpha-D-ribose 1-diphosphate <=> 1-(5-Phospho-D-ribosyl)-ATP. 1-(5-Phospho-D-ribosyl)-ATP + Diphosphate <=> ATP + 5-Phospho-alpha-D-ribose 1-diphosphate (R01071, EC 2.4.2.17). Catalysed by ATP phosphoribosyltransferase: hisG (P8192_07370).
(2) 1-(5-Phospho-D-ribosyl)-ATP <=> Phosphoribosyl-AMP. 1-(5-Phospho-D-ribosyl)-ATP + H2O <=> Phosphoribosyl-AMP + Diphosphate (R04035, EC 3.6.1.31). Catalysed by phosphoribosyl-ATP pyrophosphohydrolase: P8192_07365.
(3) Phosphoribosyl-AMP <=> 5-(5-Phospho-D-ribosylaminoformimino)-1-(5-phosphoribosyl)-imidazole-4-carboxamide. Phosphoribosyl-AMP + H2O <=> 5-(5-Phospho-D-ribosylaminoformimino)-1-(5-phosphoribosyl)-imidazole-4-carboxamide (R04037, EC 3.5.4.19). Catalysed by phosphoribosyl-AMP cyclohydrolase: hisI (P8192_07385).
(4) 5-(5-Phospho-D-ribosylaminoformimino)-1-(5-phosphoribosyl)-imidazole-4-carboxamide <=> N-(5'-Phospho-D-1'-ribulosylformimino)-5-amino-1-(5''-phospho-D-ribosyl)-4-imidazolecarboxamide (R04640, EC 5.3.1.16). Catalysed by phosphoribosyl isomerase A: priA (P8192_05880).
(5) N-(5'-Phospho-D-1'-ribulosylformimino)-5-amino-1-(5''-phospho-D-ribosyl)-4-imidazolecarboxamide <=> D-erythro-1-(Imidazol-4-yl)glycerol 3-phosphate. N-(5'-Phospho-D-1'-ribulosylformimino)-5-amino-1-(5''-phospho-D-ribosyl)-4-imidazolecarboxamide + L-Glutamine <=> D-erythro-1-(Imidazol-4-yl)glycerol 3-phosphate + 1-(5'-Phosphoribosyl)-5-amino-4-imidazolecarboxamide + L-Glutamate (R04558, EC 4.3.2.10). Catalysed by imidazole glycerol-phosphate synthase subunit HisF: hisF (P8192_07375); imidazole glycerol-phosphate synthase subunit HisH: hisH (P8192_05875).
(6) D-erythro-1-(Imidazol-4-yl)glycerol 3-phosphate <=> 3-(Imidazol-4-yl)-2-oxopropyl phosphate. D-erythro-1-(Imidazol-4-yl)glycerol 3-phosphate <=> 3-(Imidazol-4-yl)-2-oxopropyl phosphate + H2O (R03457, EC 4.2.1.19). Catalysed by imidazoleglycerol-phosphate dehydratase: hisB (P8192_05870).
(7) 3-(Imidazol-4-yl)-2-oxopropyl phosphate <=> L-Histidinol phosphate. L-Histidinol phosphate + 2-Oxoglutarate <=> 3-(Imidazol-4-yl)-2-oxopropyl phosphate + L-Glutamate (R03243, EC 2.6.1.9). Catalysed by histidinol-phosphate aminotransferase: P8192_05865, P8192_13235.
(8) L-Histidinol phosphate <=> L-Histidinol. L-Histidinol phosphate + H2O <=> L-Histidinol + Orthophosphate (R03013, EC 3.1.3.15). Catalysed by histidinol-phosphatase: hisN (P8192_05990).
(9) L-Histidinol <=> L-Histidinal. L-Histidinol + NAD+ <=> L-Histidinal + NADH + H+ (R03012, EC 1.1.1.23). Catalysed by histidinol dehydrogenase: hisD (P8192_11955).
(10) L-Histidinal <=> L-Histidine. L-Histidinal + H2O + NAD+ <=> L-Histidine + NADH + H+ (R01163, EC 1.1.1.23). Catalysed by histidinol dehydrogenase: hisD.

## Glycolysis (Embden-Meyerhof pathway), glucose => pyruvate (module M00001, complete in this genome)
(1) alpha-D-Glucose <=> alpha-D-Glucose 6-phosphate. Polyphosphate + alpha-D-Glucose <=> Polyphosphate + alpha-D-Glucose 6-phosphate (R02189, EC 2.7.1.63). Catalysed by polyphosphate glucokinase: P8192_08705.
(2) alpha-D-Glucose 6-phosphate <=> D-Fructose 6-phosphate. Reaction R13199 (P8192_07630), as in step 9 of module M00004.
(3) D-Fructose 6-phosphate <=> D-Fructose 1,6-bisphosphate. ATP + D-Fructose 6-phosphate <=> ADP + D-Fructose 1,6-bisphosphate (R00756, EC 2.7.1.11). Catalysed by ATP-dependent phosphofructokinase / diphosphate-dependent phosphofructokinase: P8192_10880.
(4) D-Fructose 1,6-bisphosphate <=> Glycerone phosphate + D-Glyceraldehyde 3-phosphate (R01068, EC 4.1.2.13). Catalysed by fructose-bisphosphate aldolase, class II: fbaA (P8192_01920).
(5) Glycerone phosphate <=> D-Glyceraldehyde 3-phosphate. D-Glyceraldehyde 3-phosphate <=> Glycerone phosphate (R01015, EC 5.3.1.1). Catalysed by triosephosphate isomerase (TIM): tpiA (P8192_07605).
(6) D-Glyceraldehyde 3-phosphate <=> 3-Phospho-D-glyceroyl phosphate. D-Glyceraldehyde 3-phosphate + Orthophosphate + NAD+ <=> 3-Phospho-D-glyceroyl phosphate + NADH + H+ (R01061, EC 1.2.1.12). Catalysed by glyceraldehyde 3-phosphate dehydrogenase (phosphorylating): gap (P8192_01515), P8192_06865, gap (P8192_07595).
(7) 3-Phospho-D-glyceroyl phosphate <=> 3-Phospho-D-glycerate. ATP + 3-Phospho-D-glycerate <=> ADP + 3-Phospho-D-glyceroyl phosphate (R01512, EC 2.7.2.3). Catalysed by phosphoglycerate kinase: P8192_07600.
(8) 3-Phospho-D-glycerate <=> 2-Phospho-D-glycerate. 2-Phospho-D-glycerate <=> 3-Phospho-D-glycerate (R01518, EC 5.4.2.11). Catalysed by 2,3-bisphosphoglycerate-dependent phosphoglycerate mutase: P8192_03525.
(9) 2-Phospho-D-glycerate <=> Phosphoenolpyruvate. 2-Phospho-D-glycerate <=> Phosphoenolpyruvate + H2O (R00658, EC 4.2.1.11). Catalysed by enolase 1/2/3: eno (P8192_04400).
(10) Phosphoenolpyruvate <=> Pyruvate. ATP + Pyruvate <=> ADP + Phosphoenolpyruvate (R00200, EC 2.7.1.40). Catalysed by pyruvate kinase: pyk (P8192_07435).

## Lysine biosynthesis, succinyl-DAP pathway, aspartate => lysine (module M00016, complete in this genome)
(1) L-Aspartate <=> 4-Phospho-L-aspartate. ATP + L-Aspartate <=> ADP + 4-Phospho-L-aspartate (R00480, EC 2.7.2.4). Catalysed by aspartate kinase: P8192_02830.
(2) 4-Phospho-L-aspartate <=> L-Aspartate 4-semialdehyde. L-Aspartate 4-semialdehyde + Orthophosphate + NADP+ <=> 4-Phospho-L-aspartate + NADPH + H+ (R02291, EC 1.2.1.11). Catalysed by aspartate-semialdehyde dehydrogenase: asd (P8192_10945).
(3) L-Aspartate 4-semialdehyde <=> (2S,4S)-4-Hydroxy-2,3,4,5-tetrahydrodipicolinate. L-Aspartate 4-semialdehyde + Pyruvate <=> (2S,4S)-4-Hydroxy-2,3,4,5-tetrahydrodipicolinate + H2O (R10147, EC 4.3.3.7). Catalysed by 4-hydroxy-tetrahydrodipicolinate synthase: dapA (P8192_05770).
(4) (2S,4S)-4-Hydroxy-2,3,4,5-tetrahydrodipicolinate <=> 2,3,4,5-Tetrahydrodipicolinate. 2,3,4,5-Tetrahydrodipicolinate + NAD+ + H2O <=> (2S,4S)-4-Hydroxy-2,3,4,5-tetrahydrodipicolinate + NADH + H+ (R04198, EC 1.17.1.8). Catalysed by 4-hydroxy-tetrahydrodipicolinate reductase: dapB (P8192_05755). Alternatively: 2,3,4,5-Tetrahydrodipicolinate + NADP+ + H2O <=> (2S,4S)-4-Hydroxy-2,3,4,5-tetrahydrodipicolinate + NADPH + H+ (R04199, EC 1.17.1.8). Catalysed by 4-hydroxy-tetrahydrodipicolinate reductase: dapB.
(5) 2,3,4,5-Tetrahydrodipicolinate <=> N-Succinyl-2-L-amino-6-oxoheptanedioate. Succinyl-CoA + 2,3,4,5-Tetrahydrodipicolinate + H2O <=> CoA + N-Succinyl-2-L-amino-6-oxoheptanedioate (R04365, EC 2.3.1.117). Catalysed by 2,3,4,5-tetrahydropyridine-2,6-dicarboxylate N-succinyltransferase: dapD (P8192_09825).
(6) N-Succinyl-2-L-amino-6-oxoheptanedioate <=> N-Succinyl-LL-2,6-diaminoheptanedioate. N-Succinyl-LL-2,6-diaminoheptanedioate + 2-Oxoglutarate <=> N-Succinyl-2-L-amino-6-oxoheptanedioate + L-Glutamate (R04475, EC 2.6.1.17). Catalysed by acetylornithine/N-succinyldiaminopimelate aminotransferase: P8192_09315; N-succinyldiaminopimelate aminotransferase: P8192_06510.
(7) N-Succinyl-LL-2,6-diaminoheptanedioate <=> LL-2,6-Diaminoheptanedioate. N-Succinyl-LL-2,6-diaminoheptanedioate + H2O <=> Succinate + LL-2,6-Diaminoheptanedioate (R02734, EC 3.5.1.18). Catalysed by succinyl-diaminopimelate desuccinylase: dapE (P8192_09820).
(8) LL-2,6-Diaminoheptanedioate <=> meso-2,6-Diaminoheptanedioate (R02735, EC 5.1.1.7). Catalysed by diaminopimelate epimerase: dapF (P8192_05830).
(9) meso-2,6-Diaminoheptanedioate <=> L-Lysine. meso-2,6-Diaminoheptanedioate <=> L-Lysine + CO2 (R00451, EC 4.1.1.20). Catalysed by diaminopimelate decarboxylase: P8192_03260, lysA (P8192_06125).

## Gluconeogenesis, oxaloacetate => fructose-6P (module M00003, complete in this genome)
(1) Oxaloacetate <=> Phosphoenolpyruvate. GTP + Oxaloacetate <=> GDP + Phosphoenolpyruvate + CO2 (R00431, EC 4.1.1.32). Catalysed by phosphoenolpyruvate carboxykinase (GTP): P8192_03390. Alternatively: ITP + Oxaloacetate <=> IDP + Phosphoenolpyruvate + CO2 (R00726, EC 4.1.1.32). Catalysed by phosphoenolpyruvate carboxykinase (GTP): P8192_03390.
(2) Phosphoenolpyruvate <=> 2-Phospho-D-glycerate. Reaction R00658 (eno), as in step 9 of module M00001.
(3) 2-Phospho-D-glycerate <=> 3-Phospho-D-glycerate. Reaction R01518 (P8192_03525), as in step 8 of module M00001.
(4) 3-Phospho-D-glycerate <=> 3-Phospho-D-glyceroyl phosphate. Reaction R01512 (P8192_07600), as in step 7 of module M00001.
(5) 3-Phospho-D-glyceroyl phosphate <=> D-Glyceraldehyde 3-phosphate. Reaction R01061 (gap, P8192_06865), as in step 6 of module M00001.
(6) D-Glyceraldehyde 3-phosphate <=> Glycerone phosphate. Reaction R01015 (tpiA), as in step 5 of module M00001.
(7) Glycerone phosphate + D-Glyceraldehyde 3-phosphate <=> D-Fructose 1,6-bisphosphate. Reaction R01068 (fbaA), as in step 4 of module M00001.
(8) D-Fructose 1,6-bisphosphate <=> D-Fructose 6-phosphate. D-Fructose 1,6-bisphosphate + H2O <=> D-Fructose 6-phosphate + Orthophosphate (R00762, EC 3.1.3.11). Catalysed by fructose-1,6-bisphosphatase II: glpX (P8192_04540).

## Deoxyribonucleotide biosynthesis, ADP/GDP/CDP/UDP => dATP/dGTP/dCTP/dUTP (module M00053, complete in this genome)
(1) ADP <=> dADP. dADP + Thioredoxin disulfide + H2O <=> Thioredoxin + ADP (R02017, EC 1.17.4.1). Catalysed by ribonucleoside-diphosphate reductase alpha chain: nrdE (P8192_07210); ribonucleoside-diphosphate reductase beta chain: nrdF (P8192_07215).
(2) dADP <=> dATP. ATP + dADP <=> ADP + dATP (R01137, EC 2.7.4.6). Catalysed by nucleoside-diphosphate kinase: ndk (P8192_07100).
(3) New starting compound: GDP <=> dGDP. dGDP + Thioredoxin disulfide + H2O <=> GDP + Thioredoxin (R02019, EC 1.17.4.1). Catalysed by ribonucleoside-diphosphate reductase alpha chain: nrdE; ribonucleoside-diphosphate reductase beta chain: nrdF.
(4) dGDP <=> dGTP. ATP + dGDP <=> ADP + dGTP (R01857, EC 2.7.4.6). Catalysed by nucleoside-diphosphate kinase: ndk.
(5) New starting compound: CDP <=> dCDP. dCDP + Thioredoxin disulfide + H2O <=> Thioredoxin + CDP (R02024, EC 1.17.4.1). Catalysed by ribonucleoside-diphosphate reductase alpha chain: nrdE; ribonucleoside-diphosphate reductase beta chain: nrdF.
(6) dCDP <=> dCTP. ATP + dCDP <=> ADP + dCTP (R02326, EC 2.7.4.6). Catalysed by nucleoside-diphosphate kinase: ndk.
(7) New starting compound: UDP <=> dUDP. dUDP + Thioredoxin disulfide + H2O <=> Thioredoxin + UDP (R02018, EC 1.17.4.1). Catalysed by ribonucleoside-diphosphate reductase alpha chain: nrdE; ribonucleoside-diphosphate reductase beta chain: nrdF.
(8) dUDP <=> dUTP. ATP + dUDP <=> ADP + dUTP (R02331, EC 2.7.4.6). Catalysed by nucleoside-diphosphate kinase: ndk.

## Siroheme biosynthesis, glutamyl-tRNA => siroheme (module M00846, complete in this genome)
(1) L-Glutamyl-tRNA(Glu) <=> (S)-4-Amino-5-oxopentanoate. L-Glutamyl-tRNA(Glu) + NADPH + H+ <=> (S)-4-Amino-5-oxopentanoate + tRNA(Glu) + NADP+ (R04109, EC 1.2.1.70). Catalysed by glutamyl-tRNA reductase: P8192_09730.
(2) (S)-4-Amino-5-oxopentanoate <=> 5-Aminolevulinate. 5-Aminolevulinate <=> (S)-4-Amino-5-oxopentanoate (R02272, EC 5.4.3.8). Catalysed by glutamate-1-semialdehyde 2,1-aminomutase: hemL (P8192_09680).
(3) 5-Aminolevulinate <=> Porphobilinogen. 2 5-Aminolevulinate <=> Porphobilinogen + 2 H2O (R00036, EC 4.2.1.24). Catalysed by porphobilinogen synthase: hemB (P8192_09685).
(4) Porphobilinogen <=> Hydroxymethylbilane. 4 Porphobilinogen + H2O <=> Hydroxymethylbilane + 4 Ammonia (R00084, EC 2.5.1.61). Catalysed by hydroxymethylbilane synthase: hemC (P8192_09705).
(5) Hydroxymethylbilane <=> Uroporphyrinogen III. Hydroxymethylbilane <=> Uroporphyrinogen III + H2O (R03165, EC 4.2.1.75). Catalysed by uroporphyrinogen-III synthase: P8192_09700, P8192_12260.
(6) Uroporphyrinogen III <=> Precorrin 2. 2 S-Adenosyl-L-methionine + Uroporphyrinogen III <=> 2 S-Adenosyl-L-homocysteine + Precorrin 2 (R03194, EC 2.1.1.107). Catalysed by uroporphyrin-III C-methyltransferase / precorrin-2 dehydrogenase / sirohydrochlorin ferrochelatase: cobA (P8192_12265).
(7) Precorrin 2 <=> Sirohydrochlorin. Precorrin 2 + NAD+ <=> Sirohydrochlorin + NADH + H+ (R03947, EC 1.3.1.76). Catalysed by uroporphyrin-III C-methyltransferase / precorrin-2 dehydrogenase / sirohydrochlorin ferrochelatase: cobA.
(8) Sirohydrochlorin <=> Siroheme. Siroheme + 2 H+ <=> Fe2+ + Sirohydrochlorin (R02864, EC 4.99.1.4). Catalysed by uroporphyrin-III C-methyltransferase / precorrin-2 dehydrogenase / sirohydrochlorin ferrochelatase: cobA.

## C5 isoprenoid biosynthesis, mevalonate pathway (module M00095, complete in this genome)
(1) Acetyl-CoA <=> Acetoacetyl-CoA. 2 Acetyl-CoA <=> CoA + Acetoacetyl-CoA (R00238, EC 2.3.1.16, 2.3.1.9). Catalysed by acetyl-CoA C-acetyltransferase: P8192_05940, P8192_07780, P8192_13560; acetyl-CoA acyltransferase: P8192_05190.
(2) Acetoacetyl-CoA + Acetyl-CoA <=> (S)-3-Hydroxy-3-methylglutaryl-CoA. (S)-3-Hydroxy-3-methylglutaryl-CoA + CoA <=> Acetyl-CoA + H2O + Acetoacetyl-CoA (R01978, EC 2.3.3.10). Catalysed by hydroxymethylglutaryl-CoA synthase: P8192_12810.
(3) (S)-3-Hydroxy-3-methylglutaryl-CoA <=> (R)-Mevalonate. (R)-Mevalonate + CoA + 2 NADP+ <=> (S)-3-Hydroxy-3-methylglutaryl-CoA + 2 NADPH + 2 H+ (R02082, EC 1.1.1.34). Catalysed by hydroxymethylglutaryl-CoA reductase (NADPH): P8192_12815.
(4) (R)-Mevalonate <=> (R)-5-Phosphomevalonate. ATP + (R)-Mevalonate <=> ADP + (R)-5-Phosphomevalonate (R02245, EC 2.7.1.36). Catalysed by mevalonate kinase: mvk (P8192_12835).
(5) (R)-5-Phosphomevalonate <=> (R)-5-Diphosphomevalonate. ATP + (R)-5-Phosphomevalonate <=> ADP + (R)-5-Diphosphomevalonate (R03245, EC 2.7.4.2). Catalysed by phosphomevalonate kinase: P8192_12825.
(6) (R)-5-Diphosphomevalonate <=> Isopentenyl diphosphate. ATP + (R)-5-Diphosphomevalonate <=> ADP + Orthophosphate + Isopentenyl diphosphate + CO2 (R01121, EC 4.1.1.33). Catalysed by diphosphomevalonate decarboxylase: mvaD (P8192_12830).
(7) Isopentenyl diphosphate <=> Dimethylallyl diphosphate (R01123, EC 5.3.3.2). Catalysed by isopentenyl-diphosphate Delta-isomerase: fni (P8192_12820).

## UDP-MurNAc biosynthesis, Fru-6P => UDP-MurNAc (module M00995, complete in this genome)
(1) D-Fructose 6-phosphate <=> D-Glucosamine 6-phosphate. L-Glutamine + D-Fructose 6-phosphate <=> L-Glutamate + D-Glucosamine 6-phosphate (R00768, EC 2.6.1.16). Catalysed by glutamine---fructose-6-phosphate transaminase (isomerizing): glmS (P8192_10430).
(2) D-Glucosamine 6-phosphate <=> alpha-D-Glucosamine 1-phosphate. alpha-D-Glucosamine 1-phosphate <=> D-Glucosamine 6-phosphate (R02060, EC 5.4.2.10). Catalysed by phosphoglucosamine mutase: glmM (P8192_10460).
(3) alpha-D-Glucosamine 1-phosphate <=> N-Acetyl-alpha-D-glucosamine 1-phosphate. Acetyl-CoA + alpha-D-Glucosamine 1-phosphate <=> CoA + N-Acetyl-alpha-D-glucosamine 1-phosphate (R05332, EC 2.3.1.157). Catalysed by bifunctional UDP-N-acetylglucosamine pyrophosphorylase / glucosamine-1-phosphate N-acetyltransferase: glmU (P8192_04850).
(4) N-Acetyl-alpha-D-glucosamine 1-phosphate <=> UDP-N-acetyl-alpha-D-glucosamine. UTP + N-Acetyl-alpha-D-glucosamine 1-phosphate <=> Diphosphate + UDP-N-acetyl-alpha-D-glucosamine (R00416, EC 2.7.7.23). Catalysed by bifunctional UDP-N-acetylglucosamine pyrophosphorylase / glucosamine-1-phosphate N-acetyltransferase: glmU.
(5) UDP-N-acetyl-alpha-D-glucosamine <=> UDP-N-acetyl-3-(1-carboxyvinyl)-D-glucosamine. Phosphoenolpyruvate + UDP-N-acetyl-alpha-D-glucosamine <=> UDP-N-acetyl-3-(1-carboxyvinyl)-D-glucosamine + Orthophosphate (R00660, EC 2.5.1.7). Catalysed by UDP-N-acetylglucosamine 1-carboxyvinyltransferase: murA (P8192_06460).
(6) UDP-N-acetyl-3-(1-carboxyvinyl)-D-glucosamine <=> UDP-N-acetylmuramate. UDP-N-acetylmuramate + NAD+ <=> UDP-N-acetyl-3-(1-carboxyvinyl)-D-glucosamine + NADH + H+ (R03191, EC 1.3.1.98). Catalysed by UDP-N-acetylmuramate dehydrogenase: P8192_10950. Alternatively: UDP-N-acetylmuramate + NADP+ <=> UDP-N-acetyl-3-(1-carboxyvinyl)-D-glucosamine + NADPH + H+ (R03192, EC 1.3.1.98). Catalysed by UDP-N-acetylmuramate dehydrogenase: P8192_10950.
